Glycolysis/gluconeogenesis in Enterococcus faecalis TX1337RF
Subsystem of AGORA2 Enterococcus faecalis TX1337RF, a genome-scale metabolic model of Enterococcus faecalis TX1337RF, version 2.01. It holds 29 reactions and 35 genes.

reaction | equation | compartment | EC | gene rule | PMID
6PHBG: 6-phospho-beta-glucosidase | H2O + Salicin 6-phosphate -> 2-(Hydroxymethyl)phenol + D-Glucose 6-phosphate | cytosol | 3.2.1.86 | HMPREF1345_RS14720 or HMPREF1345_RS14715 or HMPREF1345_RS11330 or HMPREF1345_RS09625 | -
G6PI: alpha-D-Glucose 6-phosphate ketol-isomerase | D-Glucose 6-phosphate <-> beta-D-glucose 6-phosphate | cytosol | 5.3.1.9 | HMPREF1345_RS15270 | -
G6PI3: beta-D-Glucose 6-phosphate ketol-isomerase | beta-D-glucose 6-phosphate <-> D-Fructose 6-phosphate | cytosol | 5.3.1.9 | HMPREF1345_RS15270 | -
PFK: Phosphofructokinase | ATP + D-Fructose 6-phosphate -> ADP + D-Fructose 1,6-bisphosphate + H+ | cytosol | 2.7.1.11 | 1134802.3.857_22.peg | -
FBA: Fructose-Bisphosphate Aldolase | D-Fructose 1,6-bisphosphate <-> Dihydroxyacetone phosphate + Glyceraldehyde 3-phosphate | cytosol | 4.1.2.13 | 1134802.3.1918_5.peg or 1134802.3.587_5.peg | -
TPI: Triose-Phosphate Isomerase | Dihydroxyacetone phosphate <-> Glyceraldehyde 3-phosphate | cytosol | 5.3.1.1 | 1134802.3.266_45.peg | -
GAPD: Glyceraldehyde-3-Phosphate Dehydrogenase | Glyceraldehyde 3-phosphate + NAD+ + phosphate <-> 3-Phospho-D-glyceroyl phosphate + H+ + NADH | cytosol | 1.2.1.12, 1.2.1.59 | 1134802.3.264_11.peg or 1134802.3.988_11.peg | -
PGK: Phosphoglycerate Kinase | 3-Phospho-D-glycerate + ATP <-> 3-Phospho-D-glyceroyl phosphate + ADP | cytosol | 2.7.2.3 | 1134802.3.265_30.peg | -
FBP: Fructose-Bisphosphatase | D-Fructose 1,6-bisphosphate + H2O -> D-Fructose 6-phosphate + phosphate | cytosol | 3.1.3.11 | 1134802.3.235_9.peg | -
PGI: Glucose-6-Phosphate Isomerase | D-Glucose 6-phosphate <-> D-Fructose 6-phosphate | cytosol | 5.3.1.9 | - | -
PGMT2: phosphoglucomutase | beta D-Glucose 1-phosphate <-> beta-D-glucose 6-phosphate | cytosol | 5.4.2.2 | HMPREF1345_RS09395 or HMPREF1345_RS06310 or HMPREF1345_RS09645 | -
PGMT: Phosphoglucomutase | D-Glucose 1-phosphate <-> D-Glucose 6-phosphate | cytosol | 5.4.2.2, 5.4.2.5, 5.4.2.8 | HMPREF1345_RS14730 | -
6PHBG2: Salicin 6 phosphate glucohydrolase | H2O + Salicin 6-phosphate -> 2-(Hydroxymethyl)phenol + beta-D-glucose 6-phosphate | cytosol | 3.2.1.86 | HMPREF1345_RS11330 or HMPREF1345_RS09625 or HMPREF1345_RS14720 or HMPREF1345_RS14715 | -
AB6PGH: Arbutin 6-phosphate glucohydrolase | Arbutin 6-phosphate + H2O -> D-Glucose 6-phosphate + Hydroquinone | cytosol | 3.2.1.86 | HMPREF1345_RS14715 or HMPREF1345_RS14720 or HMPREF1345_RS09625 or HMPREF1345_RS11330 | -
AB6PGH2: Arbutin 6-phosphate glucohydrolase | Arbutin 6-phosphate + H2O -> beta-D-glucose 6-phosphate + Hydroquinone | cytosol | 3.2.1.86 | HMPREF1345_RS14715 or HMPREF1345_RS14720 or HMPREF1345_RS09625 or HMPREF1345_RS11330 | -
ACS: Acetyl Coenzyme A Synthetase | Acetate + ATP + CoA -> Acetyl-CoA + AMP + Diphosphate | cytosol | 6.2.1.1 | - | -
PDHbr: pyruvate dehydrogenase (dihydrolipoamide) reversible | S-Acetyldihydrolipoamide + CoA <-> Acetyl-CoA + dihydrolipoamide | cytosol | 2.3.1.12 | HMPREF1345_RS16080 | -
PDHc: pyruvate dehydrogenase (dihydrolipoamide dehydrogenase) | dihydrolipoamide + NAD+ -> H+ + lipoamide + NADH | cytosol | 1.8.1.4 | HMPREF1345_RS16085 or HMPREF1345_RS03720 | -
ALCD2x: alcohol dehydrogenase (ethanol) | Ethanol + NAD+ <-> Acetaldehyde + H+ + NADH | cytosol | 1.1.1.1, 1.1.1.71 | HMPREF1345_RS05360 | -
BGLA1: 6-phospho-beta-glucosidase | 6-Phospho-beta-D-glucosyl-(1,4)-D-glucose + H2O -> D-Glucose 6-phosphate + D-glucose | cytosol | 3.2.1.86 | HMPREF1345_RS14715 or HMPREF1345_RS14720 or HMPREF1345_RS09625 or HMPREF1345_RS11330 | -
GALM1r: aldose 1-epimerase (glucose), reversible | beta D-glucose <-> D-glucose | cytosol | 5.1.3.3 | HMPREF1345_RS03620 or HMPREF1345_RS13380 or HMPREF1345_RS09640 | -
HEX1: Hexokinase (D-Glucose:ATP) | ATP + D-glucose -> ADP + D-Glucose 6-phosphate + H+ | cytosol | 2.7.1.1, 2.7.1.2 | HMPREF1345_RS15445 | -
ENO: Enolase | D-Glycerate 2-phosphate <-> H2O + Phosphoenolpyruvate | cytosol | 4.2.1.11 | 1134802.3.267_3.peg | -
PYK: Pyruvate Kinase | ADP + H+ + Phosphoenolpyruvate -> ATP + Pyruvate | cytosol | 2.7.1.40 | 1134802.3.858_36.peg | -
LDH_L: L-Lactate Dehydrogenase | L-lactate + NAD+ <-> H+ + NADH + Pyruvate | cytosol | 1.1.1.27 | HMPREF1345_RS07950 or HMPREF1345_RS03930 | -
FRUK: fructose-1-phosphate kinase | ATP + D-Fructose 1-phosphate -> ADP + D-Fructose 1,6-bisphosphate + H+ | cytosol | 2.7.1.56 | (HMPREF1345_RS11620 or HMPREF1345_RS05985) and HMPREF1345_RS11620 | -
HEXb: ATPD-glucose 6-phosphotransferase | ATP + beta D-glucose -> ADP + beta-D-glucose 6-phosphate + H+ | cytosol | 2.7.1.1 | HMPREF1345_RS15445 | -
PFK_2: Phosphofructokinase | ATP + D-Tagatose 6-phosphate -> ADP + H+ + D-Tagatose 1,6-biphosphate | cytosol | 2.7.1.11 | ((HMPREF1345_RS05985 or HMPREF1345_RS11620) and HMPREF1345_RS11620) or HMPREF1345_RS07705 | -
PGM: Phosphoglycerate Mutase | D-Glycerate 2-phosphate <-> 3-Phospho-D-glycerate | cytosol | 5.4.2.1, 5.4.2.11, 5.4.2.12 | 1134802.3.1144_33.peg or 1134802.3.1225_33.peg or 1134802.3.2087_33.peg | -

Genes: HMPREF1345_RS14720, HMPREF1345_RS14715, HMPREF1345_RS11330, HMPREF1345_RS09625, HMPREF1345_RS05360, 1134802.3.267_3.peg, 1134802.3.1918_5.peg, 1134802.3.587_5.peg, 1134802.3.235_9.peg, HMPREF1345_RS11620, HMPREF1345_RS05985, HMPREF1345_RS15270, HMPREF1345_RS03620, HMPREF1345_RS13380, HMPREF1345_RS09640, 1134802.3.264_11.peg, 1134802.3.988_11.peg, HMPREF1345_RS15445, HMPREF1345_RS07950, HMPREF1345_RS03930, HMPREF1345_RS16080, HMPREF1345_RS16085, HMPREF1345_RS03720, 1134802.3.857_22.peg, HMPREF1345_RS07705, 1134802.3.265_30.peg, 1134802.3.1144_33.peg, 1134802.3.1225_33.peg, 1134802.3.2087_33.peg, HMPREF1345_RS14730, HMPREF1345_RS09395, HMPREF1345_RS06310, HMPREF1345_RS09645, 1134802.3.858_36.peg, 1134802.3.266_45.peg